One subsystem of Lactobacillus fermentum CECT 5716 (Tjmoutinho/Lactobacillus), a genome-scale metabolic model of Limosilactobacillus fermentum CECT 5716: 9 reactions and 10 genes.
The model file names no subsystems; reactions are grouped by the subsystem or pathway that their identifiers have in BiGG, VMH, KEGG or MetaCyc, so a group may be only a fragment of its pathway.

reaction | equation | compartment | EC | gene rule | PMID
(S)-2-Methyl-3-oxopropanoyl-CoA:pyruvate carboxyltransferase | Pyruvate + D-methylmalonyl-CoA ⇌ Oxaloacetate + Propionyl-CoA | cytosol | 2.1.3.1 | 712938_._3_._peg_._1482 | -
Malonyl-CoA:pyruvate carboxytransferase | Pyruvate + Malonyl-CoA ⇌ Acetyl-CoA + Oxaloacetate | cytosol | 2.1.3.1 | 712938_._3_._peg_._1482 | -
propanoyl-CoA:phosphate propanoyltransferase | Phosphate + Propionyl-CoA ⇌ CoA + Propionyl phosphate | cytosol | 2.3.1.-, 2.3.1.222, 2.3.1.8 | 712938_._3_._peg_._361 | -
ATP:propanoate phosphotransferase | ATP + Propionate ⇌ ADP + Propionyl phosphate | cytosol | 2.7.2.1, 2.7.2.15 | 712938_._3_._peg_._567 | -
3-oxopropanoate:NADP+ oxidoreductase (CoA-malonylating) | NADP + CoA + 3-Oxopropanoate ⇌ NADPH + H+ + Malonyl-CoA | cytosol | 1.2.1.-, 1.2.1.18, 1.2.1.75 | 712938_._3_._peg_._1018 | -
(S)-Methylmalonyl-CoA hydrolase | H2O + D-methylmalonyl-CoA ⇌ CoA + H+ + Methylmalonate | cytosol | 3.1.2.17 | 712938_._3_._peg_._1684 | -
Propane-1,3-diol:NAD+ 1-oxidoreductase | NADH + H+ + Propanal ⇌ NAD + Optal | cytosol | 1.1.1.1, 1.1.1.202 | 712938_._3_._peg_._837 | -
2-Hydroxybutyrate:NAD+ oxidoreductase | NAD + 2-Hydroxybutyrate ⇌ NADH + H+ + 2-Oxobutyrate | cytosol | 1.1.1.27 | 712938_._3_._peg_._189 or 712938_._3_._peg_._331 or 712938_._3_._peg_._612 or 712938_._3_._peg_._940 | -
propanoyl-CoA:formate C-propanoyltransferase | CoA + 2-Oxobutyrate → Formate + Propionyl-CoA | cytosol | 2.3.1.-, 2.3.1.54 | - | -

Subsystem: Propanoate metabolism